A KEGG organism pathway
Organism: Pseudomonas fluorescens A506 (Prokaryotes > Bacteria > other Gammaproteobacteria > Pseudomonas)
The steps and any description are KEGG's general ones. This genome's genes are matched to them by orthology.

Reaction sequence 1
Step 1: Uracil <=> 5,6-Dihydrouracil. 5,6-Dihydrouracil + NAD+ <=> Uracil + NADH + H+ (R00977, EC 1.3.1.1). Catalysed by dihydropyrimidine dehydrogenase (NAD+) subunit PreT: PflA506_3318; dihydropyrimidine dehydrogenase (NAD+) subunit PreA: PflA506_3319.
Step 2: 5,6-Dihydrouracil <=> 3-Ureidopropionate. 5,6-Dihydrouracil + H2O <=> 3-Ureidopropionate (R02269, EC 3.5.2.2). Catalysed by dihydropyrimidinase: hydA (PflA506_3317).
Step 3: 3-Ureidopropionate => beta-Alanine. 3-Ureidopropionate + H2O <=> beta-Alanine + CO2 + Ammonia (R00905, EC 3.5.1.6). Catalysed by beta-ureidopropionase / N-carbamoyl-L-amino-acid hydrolase: PflA506_1500, PflA506_3315, PflA506_3364.
Step 4: New starting compound: Thymine <=> (R)-5,6-Dihydrothymine. (R)-5,6-Dihydrothymine + NAD+ <=> Thymine + NADH + H+ (R11026, EC 1.3.1.1). Catalysed by dihydropyrimidine dehydrogenase (NAD+) subunit PreT: PflA506_3318; dihydropyrimidine dehydrogenase (NAD+) subunit PreA: PflA506_3319.
Step 5: (R)-5,6-Dihydrothymine <=> (R)-3-Ureidoisobutyrate. (R)-5,6-Dihydrothymine + H2O <=> (R)-3-Ureidoisobutyrate (R03055, EC 3.5.2.2). Catalysed by dihydropyrimidinase: hydA.
Step 6: (R)-3-Ureidoisobutyrate => (R)-3-Amino-2-methylpropanoate. (R)-3-Ureidoisobutyrate + H2O <=> (R)-3-Amino-2-methylpropanoate + CO2 + Ammonia (R04666, EC 3.5.1.6). Catalysed by beta-ureidopropionase / N-carbamoyl-L-amino-acid hydrolase: PflA506_1500, PflA506_3315, PflA506_3364.

Reaction sequence 2
Step 1: UDP => dUDP. dUDP + Thioredoxin disulfide + H2O <=> Thioredoxin + UDP (R02018, EC 1.17.4.1). Catalysed by ribonucleoside-diphosphate reductase alpha chain: PflA506_4032; ribonucleoside-diphosphate reductase beta chain: PflA506_2912, PflA506_4083.
Step 2: dUDP <=> dUTP. ATP + dUDP <=> ADP + dUTP (R02331, EC 2.7.4.6). Catalysed by nucleoside-diphosphate kinase: ndk (PflA506_4368).
Step 3: dUTP => dUMP. dUTP + H2O <=> dUMP + Diphosphate (R02100, EC 3.6.1.23). Catalysed by dUTP diphosphatase: dut (PflA506_5267).
Step 4: dUMP => dTMP. dUMP + 5,10-Methylenetetrahydrofolate <=> Dihydrofolate + dTMP (R02101, EC 2.1.1.45). Catalysed by thymidylate synthase: thyA (PflA506_5108).
Step 5: dTMP => dTDP. ATP + dTMP <=> ADP + dTDP (R02094, EC 2.7.4.9). Catalysed by dTMP kinase: tmk (PflA506_4007).
Step 6: dTDP <=> dTTP. ATP + dTDP <=> ADP + dTTP (R02093, EC 2.7.4.6). Catalysed by nucleoside-diphosphate kinase: ndk.

Reaction sequence 3
Step 1: UMP <=> UDP. ATP + UMP <=> ADP + UDP (R00158, EC 2.7.4.22). Catalysed by uridylate kinase: pyrH (PflA506_1234).
Step 2: UDP <=> UTP. ATP + UDP <=> ADP + UTP (R00156, EC 2.7.4.6). Catalysed by nucleoside-diphosphate kinase: ndk.
Step 3: UTP => CTP. ATP + UTP + Ammonia <=> ADP + Orthophosphate + CTP (R00571, EC 6.3.4.2). Catalysed by CTP synthase: pyrG (PflA506_1251). Alternatively: ATP + UTP + L-Glutamine + H2O <=> ADP + Orthophosphate + CTP + L-Glutamate (R00573, EC 6.3.4.2). Catalysed by CTP synthase: pyrG.
Step 4: CTP <=> CDP. ATP + CDP <=> ADP + CTP (R00570, EC 2.7.4.6). Catalysed by nucleoside-diphosphate kinase: ndk.

Reaction sequence 4
Step 1: ADP => dADP. dADP + Thioredoxin disulfide + H2O <=> Thioredoxin + ADP (R02017, EC 1.17.4.1). Catalysed by ribonucleoside-diphosphate reductase alpha chain: PflA506_4032; ribonucleoside-diphosphate reductase beta chain: PflA506_2912, PflA506_4083.
Step 2: dADP => dATP. ATP + dADP <=> ADP + dATP (R01137, EC 2.7.4.6). Catalysed by nucleoside-diphosphate kinase: ndk.
Step 3: New starting compound: GDP => dGDP. dGDP + Thioredoxin disulfide + H2O <=> GDP + Thioredoxin (R02019, EC 1.17.4.1). Catalysed by ribonucleoside-diphosphate reductase alpha chain: PflA506_4032; ribonucleoside-diphosphate reductase beta chain: PflA506_2912, PflA506_4083.
Step 4: dGDP => dGTP. ATP + dGDP <=> ADP + dGTP (R01857, EC 2.7.4.6). Catalysed by nucleoside-diphosphate kinase: ndk.
Step 5: New starting compound: CDP => dCDP. dCDP + Thioredoxin disulfide + H2O <=> Thioredoxin + CDP (R02024, EC 1.17.4.1). Catalysed by ribonucleoside-diphosphate reductase alpha chain: PflA506_4032; ribonucleoside-diphosphate reductase beta chain: PflA506_2912, PflA506_4083.
Step 6: dCDP <=> dCTP. ATP + dCDP <=> ADP + dCTP (R02326, EC 2.7.4.6). Catalysed by nucleoside-diphosphate kinase: ndk.
Step 7: New starting compound: UDP => dUDP. Reaction R02018 (PflA506_4032, PflA506_2912, PflA506_4083), as in step 1 of reaction sequence 2.
Step 8: dUDP <=> dUTP. Reaction R02331 (ndk), as in step 2 of reaction sequence 2.

Reaction sequence 5
Step 1: L-Glutamine => Carbamoyl phosphate. 2 ATP + L-Glutamine + HCO3- + H2O <=> 2 ADP + Orthophosphate + L-Glutamate + Carbamoyl phosphate (R00575, EC 6.3.5.5). Catalysed by carbamoyl-phosphate synthase large subunit: carB (PflA506_4560); carbamoyl-phosphate synthase small subunit: carA (PflA506_4561).
Step 2: Carbamoyl phosphate => N-Carbamoyl-L-aspartate. Carbamoyl phosphate + L-Aspartate <=> Orthophosphate + N-Carbamoyl-L-aspartate (R01397, EC 2.1.3.2). Catalysed by aspartate carbamoyltransferase catalytic subunit: pyrB (PflA506_5056).
Step 3: N-Carbamoyl-L-aspartate <=> (S)-Dihydroorotate. (S)-Dihydroorotate + H2O <=> N-Carbamoyl-L-aspartate (R01993, EC 3.5.2.3). Catalysed by dihydroorotase: pyrC (PflA506_1121), pyrC (PflA506_5057), PflA506_5398.
Step 4: (S)-Dihydroorotate <=> Orotate. (S)-Dihydroorotate + Quinone <=> Orotate + Hydroquinone (R01868, EC 1.3.5.2). Catalysed by dihydroorotate dehydrogenase: pyrD (PflA506_3902).
Step 5: Orotate + 5-Phospho-alpha-D-ribose 1-diphosphate <=> Orotidine 5'-phosphate. Orotidine 5'-phosphate + Diphosphate <=> Orotate + 5-Phospho-alpha-D-ribose 1-diphosphate (R01870, EC 2.4.2.10). Catalysed by orotate phosphoribosyltransferase: pyrE (PflA506_5270).
Step 6: Orotidine 5'-phosphate => UMP. Orotidine 5'-phosphate <=> UMP + CO2 (R00965, EC 4.1.1.23). Catalysed by orotidine-5'-phosphate decarboxylase: pyrF (PflA506_1873).

Further reactions
3-Oxopropanoate => 3-Hydroxypropanoate. 3-Hydroxypropanoate + NADP+ <=> 3-Oxopropanoate + NADPH + H+ (R09289, EC 1.1.1.-). Catalysed by 3-hydroxypropanoate dehydrogenase: PflA506_2801; 3-hydroxy acid dehydrogenase / malonic semialdehyde reductase: PflA506_0544.
Uracil => UMP. UMP + Diphosphate <=> Uracil + 5-Phospho-alpha-D-ribose 1-diphosphate (R00966, EC 2.4.2.9). Catalysed by uracil phosphoribosyltransferase: upp (PflA506_0886); pyrimidine operon attenuation protein / uracil phosphoribosyltransferase: pyrR (PflA506_5055).
UMP => Uridine. UMP + H2O <=> Uridine + Orthophosphate (R00963, EC 3.1.3.5). Catalysed by 5'-nucleotidase: PflA506_1756; 5'/3'-nucleotidase: surE (PflA506_1261).
UMP => Uracil. UMP + H2O <=> Uracil + D-Ribose 5-phosphate (R12955, EC 3.2.2.10). Catalysed by pyrimidine/purine-5'-nucleotide nucleosidase: PflA506_1672.
Uridine <=> Uracil. Uridine + Orthophosphate <=> Uracil + alpha-D-Ribose 1-phosphate (R01876, EC 2.4.2.2). Catalysed by purine/pyrimidine-nucleoside phosphorylase: PflA506_3703.
dUMP => dUDP. ATP + dUMP <=> ADP + dUDP (R02098, EC 2.7.4.9). Catalysed by dTMP kinase: tmk.
dUMP => Deoxyuridine. dUMP + H2O <=> Deoxyuridine + Orthophosphate (R02102, EC 3.1.3.5). Catalysed by 5'-nucleotidase: PflA506_1756; 5'/3'-nucleotidase: surE.
dTMP => Thymidine. dTMP + H2O <=> Thymidine + Orthophosphate (R01569, EC 3.1.3.5). Catalysed by 5'-nucleotidase: PflA506_1756; 5'/3'-nucleotidase: surE.
dTMP => Thymine. dTMP + H2O <=> Thymine + 2-Deoxy-D-ribose 1-phosphate (R12956, EC 3.2.2.10). Catalysed by pyrimidine/purine-5'-nucleotide nucleosidase: PflA506_1672.
Thymidine <=> Thymine + 2-Deoxy-D-ribose 1-phosphate. Thymidine + Orthophosphate <=> Thymine + 2-Deoxy-D-ribose 1-phosphate (R01570, EC 2.4.2.2). Catalysed by purine/pyrimidine-nucleoside phosphorylase: PflA506_3703.
dTTP => dTMP. dTTP + H2O <=> dTMP + Diphosphate (R11323, EC 3.6.1.9, 3.6.1.-). Catalysed by nucleoside triphosphate diphosphatase: mazG (PflA506_3813); nucleoside triphosphate pyrophosphatase: maf_2 (PflA506_0853).
UTP => UMP. UTP + H2O <=> UMP + Diphosphate (R00662, EC 3.6.1.9, 3.6.1.-). Catalysed by nucleoside triphosphate diphosphatase: mazG; nucleoside triphosphate pyrophosphatase: maf_2; UTP pyrophosphatase: PflA506_4993.
CTP => CMP. CTP + H2O <=> CMP + Diphosphate (R00515, EC 3.6.1.9, 3.6.1.-). Catalysed by nucleoside triphosphate diphosphatase: mazG; nucleoside triphosphate pyrophosphatase: maf_2.
CMP => Cytosine. CMP + H2O <=> Cytosine + D-Ribose 5-phosphate (R00510, EC 3.2.2.10). Catalysed by pyrimidine/purine-5'-nucleotide nucleosidase: PflA506_1672.
Cytosine => Uracil. Cytosine + H2O <=> Uracil + Ammonia (R00974, EC 3.5.4.1). Catalysed by cytosine/creatinine deaminase: codA (PflA506_2005).
Cytosine <=> Cytidine. Cytidine + Orthophosphate <=> Cytosine + alpha-D-Ribose 1-phosphate (R02296, EC 2.4.2.2). Catalysed by purine/pyrimidine-nucleoside phosphorylase: PflA506_3703.
CMP => Cytidine. CMP + H2O <=> Cytidine + Orthophosphate (R00511, EC 3.1.3.5). Catalysed by 5'-nucleotidase: PflA506_1756; 5'/3'-nucleotidase: surE.
CMP <=> CDP. ATP + CMP <=> ADP + CDP (R00512, EC 2.7.4.25). Catalysed by CMP/dCMP kinase: cmk (PflA506_1700).
dCMP => Deoxycytidine. dCMP + H2O <=> Deoxycytidine + Orthophosphate (R01664, EC 3.1.3.5). Catalysed by 5'-nucleotidase: PflA506_1756; 5'/3'-nucleotidase: surE.
dCMP <=> dCDP. ATP + dCMP <=> ADP + dCDP (R01665, EC 2.7.4.25). Catalysed by CMP/dCMP kinase: cmk.
2'-Deoxy-5-hydroxymethylcytidine-5'-diphosphate => 2'-Deoxy-5-hydroxymethylcytidine-5'-triphosphate. 2'-Deoxy-5-hydroxymethylcytidine-5'-diphosphate + ATP <=> 2'-Deoxy-5-hydroxymethylcytidine-5'-triphosphate + ADP (R00139, EC 2.7.4.6). Catalysed by nucleoside-diphosphate kinase: ndk.
dCTP => dUTP. dCTP + H2O <=> dUTP + Ammonia (R02325, EC 3.5.4.13). Catalysed by dCTP deaminase: dcd (PflA506_1266).
5-Methylcytosine => Thymine. 5-Methylcytosine + H2O <=> Thymine + Ammonia (R01411, EC 3.5.4.1). Catalysed by cytosine/creatinine deaminase: codA.
3'-UMP => Uridine. 3'-UMP + H2O <=> Uridine + Orthophosphate (R01877, EC 3.1.3.6). Catalysed by 5'/3'-nucleotidase: surE.
3'-CMP => Cytidine. 3'-CMP + H2O <=> Cytidine + Orthophosphate (R02370, EC 3.1.3.6). Catalysed by 5'/3'-nucleotidase: surE.

Name of this pathway: Pyrimidine metabolism - Pseudomonas fluorescens A506
KEGG pathway pfc00240
Class: Metabolism > Nucleotide metabolism

Modules complete in this genome
Pyrimidine degradation, uracil => beta-alanine, thymine => 3-aminoisobutanoate (M00046)
Pyrimidine ribonucleotide biosynthesis, UMP => UDP/UTP,CDP/CTP (M00052)
Deoxyribonucleotide biosynthesis, ADP/GDP/CDP/UDP => dATP/dGTP/dCTP/dUTP (M00053)
Pyrimidine deoxyribonucleotide biosynthesis, UDP => dTTP (M00938)
